A KEGG organism pathway
Organism: Saccharolobus solfataricus SARC-C (Prokaryotes > Archaea > Thermoproteota > Saccharolobus)
The steps and any description are KEGG's general ones. This genome's genes are matched to them by orthology.

[Reactions]
Sulfate <=> Adenylyl sulfate. ATP + Sulfate <=> Diphosphate + Adenylyl sulfate (R00529, EC 2.7.7.4). Catalysed by sulfate adenylyltransferase: sat (SULC_0700).
3'-Phosphoadenylyl sulfate => Sulfite. Thioredoxin + 3'-Phosphoadenylyl sulfate <=> Thioredoxin disulfide + Sulfite + Adenosine 3',5'-bisphosphate (R02021, EC 1.8.4.8). Catalysed by phosphoadenosine phosphosulfate reductase: SULC_0699.
Thiosulfate => Tetrathionate. 2 Thiosulfate + Decylubiquinone <=> Tetrathionate + Decylubiquinol (R07177, EC 1.8.5.2). Catalysed by thiosulfate dehydrogenase (quinone) small subunit: SULC_2572, SULC_2696; thiosulfate dehydrogenase (quinone) large subunit: SULC_0873, SULC_2573, SULC_2695.
Sulfur => Hydrogen sulfide. Sulfur + Reduced acceptor <=> Hydrogen sulfide + Acceptor (R03533). Catalysed by sulfur reductase FeS subunit: SULC_2429.
O-Succinyl-L-homoserine + Hydrogen sulfide => Succinate + L-Homocysteine. O-Succinyl-L-homoserine + Hydrogen sulfide <=> L-Homocysteine + Succinate (R01288, EC 2.5.1.48). Catalysed by cystathionine gamma-synthase: SULC_0172.
Hydrogen sulfide => Polysulfide. n Hydrogen sulfide + n Quinone <=> Polysulfide + n Hydroquinone (R10152, EC 1.8.5.4). Catalysed by sulfide:quinone oxidoreductase: SULC_0073, SULC_0434.
Methanethiol => Hydrogen sulfide. Methanethiol + Oxygen + H2O <=> Hydrogen sulfide + Formaldehyde + Hydrogen peroxide (R01851, EC 1.8.3.4). Catalysed by methanethiol oxidase: SULC_0656.
Thiosulfate => Sulfite. Thiosulfate + Cyanide ion <=> Sulfite + Thiocyanate (R01931, EC 2.8.1.1). Catalysed by thiosulfate/3-mercaptopyruvate sulfurtransferase: SULC_2021, SULC_2678.
Sulfur => Hydrogen sulfide. Hydrogen sulfide + NAD+ <=> Sulfur + NADH + H+ (R10419, EC 1.8.1.18). Catalysed by CoA-dependent NAD(P)H sulfur oxidoreductase: cdr (SULC_0096).
Sulfur => Hydrogen sulfide. Hydrogen sulfide + NADP+ <=> Sulfur + NADPH + H+ (R10438, EC 1.8.1.18). Catalysed by CoA-dependent NAD(P)H sulfur oxidoreductase: cdr.
Methanesulfonic acid => Sulfite. Methanesulfonic acid + NADH + H+ + Oxygen <=> Formaldehyde + NAD+ + Sulfite + H2O (R09513, EC 1.14.13.111). Catalysed by toluene monooxygenase system ferredoxin subunit: SULC_2229.

This pathway is Sulfur metabolism - Saccharolobus solfataricus SARC-C.
KEGG pathway ssof00920
Class: Metabolism > Energy metabolism

[Modules complete in this genome]
Sulfur reduction, sulfur => sulfide (M00986)
